Squalene and cholesterol synthesis in Klebsiella pneumoniae DMC0526
Subsystem of AGORA2 Klebsiella pneumoniae DMC0526, a genome-scale metabolic model of Klebsiella pneumoniae DMC0526, version 2.01. It holds 4 reactions and 9 genes.
Reactions are grouped by the subsystem they have in other AGORA2 strains.

- (R)-5-Diphosphomevalonate + ATP -> ADP + CO2 + Isopentenyl diphosphate + phosphate in the cytoplasm. Diphosphomevalonate Decarboxylase, Cytosol, encoded by WP_002884329.1. MetaNetX MNXR68753.
- Isopentenyl diphosphate <-> Dimethylallyl diphosphate in the cytoplasm. Isopentenyl-Diphosphate D-Isomerase (EC 5.3.3.2), encoded by HK54_RS23415 or WP_002916298.1. Rhea 23287; KEGG R01123; MetaNetX MNXR100796.
- Farnesyl diphosphate <-> alpha-Farnesene + Diphosphate in the cytoplasm. (2E,6E)-farnesyl-diphosphate diphosphate-lyase(alpha-farnesene-forming), encoded by WP_002913342.1 or HK54_RS11075.
- ATP + (R)-mevalonate -> (R)-5-phosphonatomevalonate(3-) + ADP + H+ in the cytoplasm. Mevalonate Kinase (ATP) Cytosol, encoded by WP_002890286.1 or WP_004151801.1 or WP_004151053.1 or HK54_RS15990. MetaNetX MNXR3507.